L-glutamate degradation II in an organism or community that the file does not name
Subsystem of ecoli_k12_genome (kshitijtandon/fisabio-gapseq-workshop), a genome-scale metabolic model of an organism or community that the file does not name. It holds 8 reactions and 4 genes.

- 2-Oxoglutarate + L-Aspartate <-> L-Glutamate + Oxaloacetate in the cytosol. L-Aspartate:2-oxoglutarate aminotransferase (EC 2.6.1.1), encoded by NP_415448.1 or NP_418478.1. KEGG R00355; MetaNetX MNXR96079.
- 2-Oxoglutarate + L-Phenylalanine <-> L-Glutamate + Phenylpyruvate in the cytosol. L-Phenylalanine:2-oxoglutarate aminotransferase (EC 2.6.1.1, 2.6.1.57, 2.6.1.27), encoded by NP_415448.1 or NP_418478.1. MetaNetX MNXR102631.
- 2-Oxoglutarate + L-Tyrosine <-> L-Glutamate + p-hydroxyphenylpyruvate in the cytosol. L-Tyrosine:2-oxoglutarate aminotransferase (EC 2.6.1.1), encoded by NP_415448.1 or NP_418478.1. KEGG R00734; MetaNetX MNXR105000.
- 2-Oxoglutarate + L-Cysteine <-> L-Glutamate + Mercaptopyruvate in the cytosol. L-Cysteine:2-oxoglutarate aminotransferase (EC 2.6.1.3), encoded by NP_415448.1 or NP_418478.1. KEGG R00895, R00896; MetaNetX MNXR96990.
- 2-Oxoglutarate + L-Cysteate <-> L-Glutamate + 3-Sulfopyruvate in the cytosol. L-Cysteate:2-oxoglutarate aminotransferase (EC 2.6.1.1), encoded by NP_415448.1 or NP_418478.1. KEGG R02433; MetaNetX MNXR95161.
- 2-Oxoglutarate + 3-Sulfinoalanine <-> L-Glutamate + 3-Sulfinopyruvate in the cytosol. 3-Sulfino-L-alanine:2-oxoglutarate aminotransferase (EC 2.6.1.1), encoded by NP_415448.1 or NP_418478.1. KEGG R02619; MetaNetX MNXR107620.
- 2-Oxoglutarate + (2S,4R)-2-amino-4-hydroxypentanedioate <-> L-Glutamate + (2R)-2-hydroxy-4-oxopentanedioate in the cytosol. L-erythro-4-Hydroxyglutamate:2-oxoglutarate aminotransferase (EC 2.6.1.1), encoded by NP_415448.1 or NP_418478.1.
- L-Aspartate -> NH3 + Fumarate in the cytosol. L-Aspartate ammonia-lyase (EC 4.3.1.1), encoded by NP_416128.1 or NP_418562.4. KEGG R00490; MetaNetX MNXR96099.

Genes: NP_415448.1, NP_418478.1, NP_416128.1, NP_418562.4